Metabolic pathways - Lethenteron reissneri (Far Eastern brook lamprey) (part 10 of 11)
KEGG pathway lrj01100
Organism: Lethenteron reissneri (Far Eastern brook lamprey) (Eukaryotes > Animals > other Vertebrates > Jawless fishes)
Genes are placed on KEGG's reference pathway by orthology. The organism may not use every step.

[Further reactions]
- Acyl-[acyl-carrier protein] <=> trans-2,3-Dehydroacyl-[acyl-carrier protein]. Acyl-[acyl-carrier protein] + NADP+ <=> trans-2,3-Dehydroacyl-[acyl-carrier protein] + NADPH + H+ (R01404, EC 1.3.1.-). Catalysed by fatty acid synthase, animal type: FASN; mitochondrial enoyl-[acyl-carrier protein] reductase / trans-2-enoyl-CoA reductase: 133347599, MECR.
- D-Xylose <=> D-Xylonolactone. D-Xylose + NADP+ <=> D-Xylonolactone + NADPH + H+ (R01430, EC 1.1.1.179). Catalysed by dihydrodiol dehydrogenase / D-xylose 1-dehydrogenase (NADP): DHDH (133350362).
- Cob(I)alamin <=> Cobamide coenzyme. ATP + Cob(I)alamin <=> Triphosphate + Cobamide coenzyme (R01492, EC 2.5.1.17). Catalysed by cob(I)alamin adenosyltransferase: MMAB.
- Deoxycytidine <=> dCMP. dCMP + H2O <=> Deoxycytidine + Orthophosphate (R01664, EC 3.1.3.5, 3.1.3.89). Catalysed by 5'-nucleotidase: 133341508, 133343363, 133345517, 133347196; 5'-deoxynucleotidase: HDDC2.
- Deoxycytidine <=> dCMP. ATP + Deoxycytidine <=> ADP + dCMP (R01666, EC 2.7.1.74). Catalysed by deoxycitidine/deoxyadenosine/deoxyguanosine kinase: 133341806, DCK.
- Butanoic acid <=> Butanoyl-CoA. ATP + Butanoic acid + CoA <=> AMP + Diphosphate + Butanoyl-CoA (R01176, EC 6.2.1.2). Catalysed by medium-chain acyl-CoA synthetase: 133353581.
- Pyridoxal <=> Pyridoxamine. Pyridoxamine + H2O + Oxygen <=> Pyridoxal + Ammonia + Hydrogen peroxide (R01710, EC 1.4.3.5). Catalysed by pyridoxamine 5'-phosphate oxidase: PNPO.
- Pyridoxal <=> Pyridoxine. Pyridoxine + Oxygen <=> Pyridoxal + Hydrogen peroxide (R01711, EC 1.4.3.5). Catalysed by pyridoxamine 5'-phosphate oxidase: PNPO.
- (R)-S-Lactoylglutathione <=> (R)-Lactate. (R)-S-Lactoylglutathione + H2O <=> Glutathione + (R)-Lactate (R01736, EC 3.1.2.6). Catalysed by hydroxyacylglutathione hydrolase: HAGH (133348041).
- D-Glucosamine <=> D-Glucosamine 6-phosphate. ATP + D-Glucosamine <=> ADP + D-Glucosamine 6-phosphate (R01961, EC 2.7.1.1). Catalysed by hexokinase: 133340363, 133343558.
- Histamine <=> Imidazole-4-acetaldehyde. Histamine + Oxygen + H2O <=> Imidazole-4-acetaldehyde + Ammonia + Hydrogen peroxide (R02150, EC 1.4.3.22). Catalysed by diamine oxidase: 133345887, 133345892, 133345893.
- Imidazole-4-acetaldehyde <=> Imidazole-4-acetate. Imidazole-4-acetaldehyde + NAD+ + H2O <=> Imidazole-4-acetate + NADH + H+ (R04065, EC 1.2.1.3). Catalysed by aldehyde dehydrogenase (NAD+): ALDH16A1, 133348531; aldehyde dehydrogenase family 9 member A1: ALDH9A1; aldehyde dehydrogenase family 7 member A1: ALDH7A1.
- N-Methylhistamine <=> Methylimidazole acetaldehyde. N-Methylhistamine + H2O + Oxygen <=> Methylimidazole acetaldehyde + Ammonia + Hydrogen peroxide (R04674, EC 1.4.3.22, 1.4.3.4). Catalysed by monoamine oxidase: 133344693, 133347289; diamine oxidase: 133345887, 133345892, 133345893.
- 5alpha-Pregnane-3,20-dione <=> Progesterone. 5alpha-Pregnane-3,20-dione + NADP+ <=> Progesterone + NADPH + H+ (R02208, EC 1.3.1.22). Catalysed by 3-oxo-5-alpha-steroid 4-dehydrogenase 1: 133339572; 3-oxo-5-alpha-steroid 4-dehydrogenase 2: 133341486, 133347096; 3-oxo-5-alpha-steroid 4-dehydrogenase 3 / polyprenol reductase: SRD5A3.
- Prostaglandin H2 <=> Prostaglandin G2. Prostaglandin H2 + Acceptor + H2O <=> Prostaglandin G2 + Reduced acceptor (R00073, EC 1.14.99.1). Catalysed by prostaglandin-endoperoxide synthase 2: 133354639, 133354678.
- Prostaglandin G2 <=> Arachidonate. Arachidonate + 2 Oxygen <=> Prostaglandin G2 (R01590, EC 1.14.99.1). Catalysed by prostaglandin-endoperoxide synthase 2: 133354639, 133354678.
- Arachidonate <=> Phosphatidylcholine. Phosphatidylcholine + H2O <=> 1-Acyl-sn-glycero-3-phosphocholine + Arachidonate (R01317, EC 3.1.1.4). Catalysed by secretory phospholipase A2: PLA2G12B, 133351140, 133351160, 133351187, 133351217, 133351218, 133351219, 133351235, 133351281, 133354393, 133354396; phospholipase B1, membrane-associated: PLB1, 133356238; cytosolic phospholipase A2: PLA2G4A, PLA2G4F; calcium-independent phospholipase A2: 133357902, 133357909, PLA2G6; HRAS-like suppressor 3: 133359867, 133359930.
- Arachidonate <=> 14,15-EET. Arachidonate + Oxygen + NADPH + H+ <=> 14,15-EET + NADP+ + H2O (R07048, EC 1.14.14.1). Catalysed by cytochrome P450 family 2 subfamily C: 133341215, 133341226; cytochrome P450 family 2 subfamily J: 133347001, 133347343.
- 14,15-EET <=> 14,15-DHET. 14,15-EET + H2O <=> 14,15-DHET (R07108, EC 3.3.2.10). Catalysed by soluble epoxide hydrolase / lipid-phosphate phosphatase: EPHX2.
- Arachidonate <=> 11,12-EET. Arachidonate + Oxygen + NADPH + H+ <=> 11,12-EET + NADP+ + H2O (R07050, EC 1.14.14.1). Catalysed by cytochrome P450 family 2 subfamily C: 133341215, 133341226; cytochrome P450 family 2 subfamily J: 133347001, 133347343.
- 11,12-EET <=> 11,12-DHET. 11,12-EET + H2O <=> 11,12-DHET (R07109, EC 3.3.2.10). Catalysed by soluble epoxide hydrolase / lipid-phosphate phosphatase: EPHX2.
- Arachidonate <=> 8,9-EET. Arachidonate + Oxygen + NADPH + H+ <=> 8,9-EET + NADP+ + H2O (R07051, EC 1.14.14.1). Catalysed by cytochrome P450 family 2 subfamily C: 133341215, 133341226; cytochrome P450 family 2 subfamily J: 133347001, 133347343.
- 8,9-EET <=> 8,9-DHET. 8,9-EET + H2O <=> 8,9-DHET (R07110, EC 3.3.2.10). Catalysed by soluble epoxide hydrolase / lipid-phosphate phosphatase: EPHX2.
- Arachidonate <=> 5,6-EET. Arachidonate + Oxygen + NADPH + H+ <=> 5,6-EET + NADP+ + H2O (R07052, EC 1.14.14.1). Catalysed by cytochrome P450 family 2 subfamily C: 133341215, 133341226; cytochrome P450 family 2 subfamily J: 133347001, 133347343.
- 5,6-EET <=> 5,6-DHET. 5,6-EET + H2O <=> 5,6-DHET (R07111, EC 3.3.2.10). Catalysed by soluble epoxide hydrolase / lipid-phosphate phosphatase: EPHX2.
- Prostaglandin D2 <=> Prostaglandin H2. Prostaglandin H2 <=> Prostaglandin D2 (R02266, EC 5.3.99.2). Catalysed by prostaglandin-H2 D-isomerase / glutathione transferase: HPGDS.
- Thromboxane A2 <=> Prostaglandin H2. Prostaglandin H2 <=> Thromboxane A2 (R02268, EC 5.3.99.5). Catalysed by thromboxane-A synthase: TBXAS1 (133350170).
- Nicotinamide-beta-riboside <=> Nicotinamide. Nicotinamide-beta-riboside + Orthophosphate <=> Nicotinamide + alpha-D-Ribose 1-phosphate (R02294, EC 2.4.2.1). Catalysed by purine-nucleoside phosphorylase: 133339556, 133363038, 133363058.
- Nicotinamide-beta-riboside <=> Nicotinamide D-ribonucleotide. Nicotinamide D-ribonucleotide + H2O <=> Nicotinamide-beta-riboside + Orthophosphate (R02323, EC 3.1.3.5). Catalysed by 5'-nucleotidase: 133341508, 133343363, 133345517, 133347196.
- Nicotinamide D-ribonucleotide <=> NAD+. NAD+ + H2O <=> AMP + Nicotinamide D-ribonucleotide (R00103, EC 3.6.1.22, 3.6.1.9). Catalysed by ectonucleotide pyrophosphatase/phosphodiesterase family member 1/3: 133347668; NAD+ diphosphatase: NUDT13.
- Nicotinamide D-ribonucleotide <=> NAD+. ATP + Nicotinamide D-ribonucleotide <=> Diphosphate + NAD+ (R00137, EC 2.7.7.1, 2.7.7.18). Catalysed by nicotinamide mononucleotide adenylyltransferase: NMNAT2, 133342545, 133360218.
- Nicotinamide D-ribonucleotide <=> Nicotinamide. Nicotinamide D-ribonucleotide + Diphosphate <=> Nicotinamide + 5-Phospho-alpha-D-ribose 1-diphosphate (R01271, EC 2.4.2.12). Catalysed by nicotinamide phosphoribosyltransferase: 133351780, 133355573.
- Nicotinamide-beta-riboside <=> Nicotinamide D-ribonucleotide. ATP + Nicotinamide-beta-riboside <=> ADP + Nicotinamide D-ribonucleotide (R02324, EC 2.7.1.22). Catalysed by nicotinamide/nicotinate riboside kinase: 133346768, 133356579, 133356747.
- Bilirubin <=> Bilirubin beta-diglucuronide. 2 UDP-glucuronate + Bilirubin <=> 2 UDP + Bilirubin beta-diglucuronide (R02389, EC 2.4.1.17). Catalysed by glucuronosyltransferase: 133339451, 133339454, 133339455, 133344980, 133345224, 133345390.
- Bilirubin <=> Biliverdin. Bilirubin + NAD+ <=> Biliverdin + NADH + H+ (R02391, EC 1.3.1.24). Catalysed by biliverdin reductase: BLVRA (133345393); biliverdin reductase / flavin reductase: 133356338.
- Bilirubin <=> Biliverdin. Bilirubin + NADP+ <=> Biliverdin + NADPH + H+ (R02393, EC 1.3.1.24). Catalysed by biliverdin reductase: BLVRA; biliverdin reductase / flavin reductase: 133356338.
- Cysteamine <=> Hypotaurine. Cysteamine + Oxygen <=> Hypotaurine (R02467, EC 1.13.11.19). Catalysed by cysteamine dioxygenase: ADO (133339888).
- Deoxycytidine <=> Deoxyuridine. Deoxycytidine + H2O <=> Deoxyuridine + Ammonia (R02485, EC 3.5.4.5). Catalysed by cytidine deaminase: CDA.
- Deoxyuridine <=> dUMP. ATP + Deoxyuridine <=> ADP + dUMP (R02099, EC 2.7.1.21). Catalysed by thymidine kinase: TK2, TK1.
- Deoxyuridine <=> dUMP. dUMP + H2O <=> Deoxyuridine + Orthophosphate (R02102, EC 3.1.3.5, 3.1.3.89). Catalysed by 5'-nucleotidase: 133341508, 133343363, 133345517, 133347196; 5'-deoxynucleotidase: HDDC2.
- Deoxyuridine <=> Uracil. Deoxyuridine + Orthophosphate <=> Uracil + 2-Deoxy-D-ribose 1-phosphate (R02484, EC 2.4.2.3, 2.4.2.4, 2.4.2.1). Catalysed by uridine phosphorylase: 133345065, 133358165; thymidine phosphorylase: TYMP; purine-nucleoside phosphorylase: 133339556, 133363038, 133363058.
- (R)-Lactaldehyde <=> Methylglyoxal. (R)-Lactaldehyde + NAD+ <=> Methylglyoxal + NADH + H+ (R02527, EC 1.1.1.79). Catalysed by glyoxylate/hydroxypyruvate reductase: 133354439, 133354515.
- (R)-S-Lactoylglutathione <=> Methylglyoxal. (R)-S-Lactoylglutathione <=> Glutathione + Methylglyoxal (R02530, EC 4.4.1.5). Catalysed by lactoylglutathione lyase: GLO1 (133341492).
- Prostaglandin F2alpha <=> Prostaglandin E2. Prostaglandin F2alpha + NADP+ <=> Prostaglandin E2 + NADPH + H+ (R02581, EC 1.1.1.184, 1.1.1.189). Catalysed by carbonyl reductase 1: 133350722.
- Prostaglandin E2 <=> Prostaglandin H2. Prostaglandin H2 <=> Prostaglandin E2 (R02265, EC 5.3.99.3). Catalysed by microsomal prostaglandin-E synthase 2: 133360204, 133360205; cytosolic prostaglandin-E synthase: 133345285, 133346046.
- N-Trimethyl-2-aminoethylphosphonate <=> CMP-N-trimethyl-2-aminoethylphosphonate. CTP + N-Trimethyl-2-aminoethylphosphonate <=> Diphosphate + CMP-N-trimethyl-2-aminoethylphosphonate (R02590, EC 2.7.7.15). Catalysed by choline-phosphate cytidylyltransferase: 133361008, 133362893.
- CMP-N-trimethyl-2-aminoethylphosphonate <=> Diacylglyceryl-N-trimethyl-2-aminoethylphosphonate. CMP-N-trimethyl-2-aminoethylphosphonate + 1,2-Diacyl-sn-glycerol <=> CMP + Diacylglyceryl-N-trimethyl-2-aminoethylphosphonate (R04922, EC 2.7.8.2). Catalysed by choline/ethanolamine phosphotransferase: 133359457, 133360266.
- beta-D-Fructose 2,6-bisphosphate <=> beta-D-Fructose 6-phosphate. beta-D-Fructose 2,6-bisphosphate + H2O <=> beta-D-Fructose 6-phosphate + Orthophosphate (R02731, EC 3.1.3.46). Catalysed by 6-phosphofructo-2-kinase / fructose-2,6-biphosphatase 3: 133355652, 133356603; fructose-2,6-bisphosphatase: 133360391, 133360392.
- beta-D-Fructose 6-phosphate <=> alpha-D-Glucose 6-phosphate. alpha-D-Glucose 6-phosphate <=> beta-D-Fructose 6-phosphate (R02740, EC 5.3.1.9). Catalysed by glucose-6-phosphate isomerase: 133340431, 133357919, 133357926, 133357939.
- 2-Deoxy-D-ribose 1-phosphate <=> 2-Deoxy-D-ribose 5-phosphate (R02749, EC 5.4.2.7). Catalysed by phosphoglucomutase / phosphopentomutase: PGM2.
- 2-Deoxy-D-ribose 5-phosphate <=> D-Glyceraldehyde 3-phosphate. 2-Deoxy-D-ribose 5-phosphate <=> D-Glyceraldehyde 3-phosphate + Acetaldehyde (R01066, EC 4.1.2.4). Catalysed by deoxyribose-phosphate aldolase: DERA (133351443).
- 2-Deoxy-D-ribose 5-phosphate <=> Deoxyribose. 2-Deoxy-D-ribose 5-phosphate + ADP <=> Deoxyribose + ATP (R02750, EC 2.7.1.15). Catalysed by ribokinase: RBKS.
- (3R)-3-Hydroxyacyl-[acyl-carrier protein] <=> trans-2,3-Dehydroacyl-[acyl-carrier protein]. (3R)-3-Hydroxyacyl-[acyl-carrier protein] <=> trans-2,3-Dehydroacyl-[acyl-carrier protein] + H2O (R10208, EC 4.2.1.-). Catalysed by 3-hydroxyacyl-thioester dehydratase, animal type: HTD2.
- P1,P4-Bis(5'-xanthosyl) tetraphosphate <=> XTP. P1,P4-Bis(5'-xanthosyl) tetraphosphate + H2O <=> XTP + Xanthosine 5'-phosphate (R02805, EC 3.6.1.17). Catalysed by bis(5'-nucleosidyl)-tetraphosphatase: NUDT2.
- 21-Deoxycortisol <=> Cortisol. 21-Deoxycortisol + [Reduced NADPH---hemoprotein reductase] + Oxygen <=> Cortisol + [Oxidized NADPH---hemoprotein reductase] + H2O (R02838, EC 1.14.14.16). Catalysed by steroid 21-monooxygenase: 133341661, 133354699.
- 5-Hydroxyindoleacetaldehyde <=> Serotonin. Serotonin + H2O + Oxygen <=> 5-Hydroxyindoleacetaldehyde + Ammonia + Hydrogen peroxide (R02908, EC 1.4.3.4). Catalysed by monoamine oxidase: 133344693, 133347289.
- Pantetheine <=> Pantetheine 4'-phosphate. ATP + Pantetheine <=> ADP + Pantetheine 4'-phosphate (R02971, EC 2.7.1.33). Catalysed by type II pantothenate kinase: 133343497, 133361557.
- Pantetheine <=> Pantothenate. Pantetheine + H2O <=> Pantothenate + Cysteamine (R02973, EC 3.5.1.92). Catalysed by pantetheine hydrolase: 133347589.
- Leukotriene B4 <=> Leukotriene A4. Leukotriene A4 + H2O <=> Leukotriene B4 (R03057, EC 3.3.2.6). Catalysed by leukotriene-A4 hydrolase: LTA4H (133349537).
- Leukotriene A4 <=> 5(S)-HPETE. 5(S)-HPETE <=> Leukotriene A4 + H2O (R03058, EC 1.13.11.34). Catalysed by arachidonate 5-lipoxygenase: 133340592, 133341923, 133357456, 133357457, 133357459, 133357461, 133357468.
- 5(S)-HPETE <=> Arachidonate. Arachidonate + Oxygen <=> 5(S)-HPETE (R01595, EC 1.13.11.34). Catalysed by arachidonate 5-lipoxygenase: 133340592, 133341923, 133357456, 133357457, 133357459, 133357461, 133357468.
- 5(S)-HPETE <=> 5(S)-HETE. 2 Glutathione + 5(S)-HPETE <=> Glutathione disulfide + 5(S)-HETE + H2O (R07034, EC 1.11.1.12). Catalysed by phospholipid-hydroperoxide glutathione peroxidase: GPX4.
- Leukotriene C4 <=> Leukotriene A4. Leukotriene A4 + Glutathione <=> Leukotriene C4 (R03059, EC 4.4.1.20). Catalysed by leukotriene-C4 synthase: 133343015.
- 3-Mercaptolactate <=> Mercaptopyruvate. 3-Mercaptolactate + NAD+ <=> Mercaptopyruvate + NADH + H+ (R03104, EC 1.1.1.27). Catalysed by L-lactate dehydrogenase: 133350316, 133359874.
- N-Formyl-L-aspartate <=> L-Aspartate. N-Formyl-L-aspartate + H2O <=> Formate + L-Aspartate (R00526, EC 3.5.1.15). Catalysed by aspartoacylase: 133348934.
- 4-Trimethylammoniobutanal <=> 4-Trimethylammoniobutanoate. 4-Trimethylammoniobutanal + NAD+ + H2O <=> 4-Trimethylammoniobutanoate + NADH + H+ (R03283, EC 1.2.1.3, 1.2.1.47). Catalysed by aldehyde dehydrogenase (NAD+): ALDH16A1, 133348531; aldehyde dehydrogenase family 9 member A1: ALDH9A1; aldehyde dehydrogenase family 7 member A1: ALDH7A1.
- Pseudouridine <=> Pseudouridine 5'-phosphate. ATP + Pseudouridine <=> ADP + Pseudouridine 5'-phosphate (R03315, EC 2.7.1.83). Catalysed by pseudouridylate synthase / pseudouridine kinase: 133342659.
- Protein lysine <=> Procollagen 5-hydroxy-L-lysine. Protein lysine + 2-Oxoglutarate + Oxygen <=> Procollagen 5-hydroxy-L-lysine + Succinate + CO2 (R03376, EC 1.14.11.4). Catalysed by procollagen-lysine,2-oxoglutarate 5-dioxygenase 1: 133352321; procollagen-lysine,2-oxoglutarate 5-dioxygenase 2: 133351121; lysyl hydroxylase/galactosyltransferase/glucosyltransferase: 133350383.
- Procollagen 5-hydroxy-L-lysine <=> 5-(D-Galactosyloxy)-L-lysine-procollagen. UDP-alpha-D-galactose + Procollagen 5-hydroxy-L-lysine <=> UDP + 5-(D-Galactosyloxy)-L-lysine-procollagen (R03380, EC 2.4.1.50). Catalysed by collagen beta-1,O-galactosyltransferase: 133341844, 133354701, 133354703, 133359401; lysyl hydroxylase/galactosyltransferase/glucosyltransferase: 133350383.
- L-Hydroxylysine <=> 5-Phosphooxy-L-lysine. GTP + L-Hydroxylysine <=> GDP + 5-Phosphooxy-L-lysine (R03378, EC 2.7.1.81). Catalysed by hydroxylysine kinase: 133354115, 133354121, 133354291, 133358053.
- 1-(1-Alkenyl)-sn-glycero-3-phosphoethanolamine <=> sn-Glycero-3-phosphoethanolamine. 1-(1-Alkenyl)-sn-glycero-3-phosphoethanolamine + H2O <=> Aldehyde + sn-Glycero-3-phosphoethanolamine (R03415, EC 3.3.2.2). Catalysed by alkenylglycerophosphocholine hydrolase: TMEM86A (133343674), 133351463.
- 1D-myo-Inositol 3,4,5,6-tetrakisphosphate <=> 1D-myo-Inositol 1,3,4,5,6-pentakisphosphate. ATP + 1D-myo-Inositol 3,4,5,6-tetrakisphosphate <=> ADP + 1D-myo-Inositol 1,3,4,5,6-pentakisphosphate (R03479, EC 2.7.1.134). Catalysed by inositol-1,3,4-trisphosphate 5/6-kinase / inositol-tetrakisphosphate 1-kinase: ITPK1.
- 2-Hydroxyglutarate <=> 2-Oxoglutarate. 2-Hydroxyglutarate + FAD <=> 2-Oxoglutarate + FADH2 (R03534, EC 1.1.99.2). Catalysed by 2-hydroxyglutarate dehydrogenase: L2HGDH (133352578).
- Carbamate <=> Carbamoyl phosphate. ATP + Carbamate <=> ADP + Carbamoyl phosphate (R01395, EC 6.3.5.5). Catalysed by carbamoyl-phosphate synthase / aspartate carbamoyltransferase / dihydroorotase: 133347615.
- L-Selenocysteine <=> L-Alanine + Hydrogen selenide. L-Selenocysteine + Reduced acceptor <=> Hydrogen selenide + L-Alanine + Acceptor (R03599, EC 4.4.1.16). Catalysed by selenocysteine lyase: 133342828, 133342830.
- Hydrogen selenide <=> Selenophosphoric acid. ATP + Hydrogen selenide + H2O <=> AMP + Selenophosphoric acid + Orthophosphate (R03595, EC 2.7.9.3). Catalysed by selenide, water dikinase: 133342686.
- Selenophosphoric acid <=> L-Selenocysteinyl-tRNA(Sec). O-Phosphoseryl-tRNA(Sec) + Selenophosphoric acid + H2O <=> L-Selenocysteinyl-tRNA(Sec) + 2 Orthophosphate (R08224, EC 2.9.1.2). Catalysed by O-phospho-L-seryl-tRNASec:L-selenocysteinyl-tRNA synthase: SEPSECS (133340474).
- Linoleate <=> Phosphatidylcholine. Phosphatidylcholine + H2O <=> 1-Acyl-sn-glycero-3-phosphocholine + Linoleate (R07064, EC 3.1.1.4). Catalysed by secretory phospholipase A2: PLA2G12B, 133351140, 133351160, 133351187, 133351217, 133351218, 133351219, 133351235, 133351281, 133354393, 133354396; phospholipase B1, membrane-associated: PLB1, 133356238; cytosolic phospholipase A2: PLA2G4A, PLA2G4F; calcium-independent phospholipase A2: 133357902, 133357909, PLA2G6; HRAS-like suppressor 3: 133359867, 133359930.
- Glutaminyl-tRNA <=> L-Glutamine. ATP + L-Glutamine + tRNA(Gln) <=> AMP + Diphosphate + Glutaminyl-tRNA (R03652, EC 6.1.1.18). Catalysed by glutaminyl-tRNA synthetase: QARS1 (133349365).
- L-Dopachrome <=> 5,6-Dihydroxyindole-2-carboxylate (R03673, EC 5.3.3.12). Catalysed by dopachrome tautomerase: DCT (133357620).
- 5,6-Dihydroxyindole-2-carboxylate <=> 5,6-Indolequinone-2-carboxylic acid. 2 5,6-Dihydroxyindole-2-carboxylate + Oxygen <=> 2 5,6-Indolequinone-2-carboxylic acid + 2 H2O (R08965, EC 1.14.18.-). Catalysed by tyrosinase-related protein 1: TYRP1 (133349552).
- 5,6-Dihydroxyindole <=> Indole-5,6-quinone. 2 5,6-Dihydroxyindole + Oxygen <=> 2 Indole-5,6-quinone + 2 H2O (R04884, EC 1.14.18.1). Catalysed by tyrosinase: TYR.
- 2-Dehydro-3-deoxy-L-fuconate <=> L-Fuconate. L-Fuconate <=> 2-Dehydro-3-deoxy-L-fuconate + H2O (R03688, EC 4.2.1.68). Catalysed by L-fuconate dehydratase: 133349107.
- Aminoacetone <=> Methylglyoxal. Aminoacetone + H2O + Oxygen <=> Methylglyoxal + Ammonia + Hydrogen peroxide (R02529, EC 1.4.3.4). Catalysed by monoamine oxidase: 133344693, 133347289.
- Linoleoyl-CoA <=> gamma-Linolenoyl-CoA. Linoleoyl-CoA + 2 Ferrocytochrome b5 + Oxygen + 2 H+ <=> gamma-Linolenoyl-CoA + 2 Ferricytochrome b5 + 2 H2O (R03814, EC 1.14.19.3). Catalysed by acyl-CoA 6-desaturase (Delta-6 desaturase): 133360007.
- Phylloquinone <=> Phylloquinol. Phylloquinone + NADH + H+ <=> Phylloquinol + NAD+ (R03816, EC 1.6.5.2). Catalysed by NAD(P)H dehydrogenase (quinone): 133340395.
- Tryparedoxin <=> Tryparedoxin disulfide. 2'-Deoxyribonucleoside diphosphate + Tryparedoxin disulfide + H2O <=> Ribonucleoside diphosphate + Tryparedoxin (R08363, EC 1.17.4.1). Catalysed by ribonucleoside-diphosphate reductase subunit M2: 133352951.
- Protein lysine <=> Protein N6-methyl-L-lysine. Protein lysine + S-Adenosyl-L-methionine <=> Protein N6-methyl-L-lysine + S-Adenosyl-L-homocysteine (R03875, EC 2.1.1.354, 2.1.1.355, 2.1.1.356, 2.1.1.357, 2.1.1.359, 2.1.1.360, 2.1.1.361, 2.1.1.364, 2.1.1.367, 2.1.1.60). Catalysed by [histone H3]-lysine9 N-methyltransferase (ecotropic virus integration site 1 protein): 133352518; [histone H3]-lysine4 N-trimethyltransferase ASH1L: ASH1L (133342177), 133343620; [histone H3]-lysine4 N-trimethyltransferase MLL5: KMT2E (133349350); [histone H3]-lysine9 N-trimethyltransferase SUV39H: SUV39H2 (133349470); [histone H3]-lysine9 N-trimethyltransferase EHMT: 133341694; [histone H3]-lysine36 N-trimethyltransferase: SETD2 (133344877); [histone H3]-lysine36 N-dimethyltransferase NSD2: 133343520, 133345673, 133361759; [histone H3]-lysine4/36 N-trimethyltransferase SMYD: SMYD1 (133345412), SMYD3 (133361374), SMYD2 (133361531); [histone H3]-lysine79 N-trimethyltransferase: 133346509; [histone H4]-lysine20 N-methyltransferase SETD8: KMT5A (133340495); [histone H3]-lysine27 N-trimethyltransferase EZH2: EZH2 (133344794); [histone H3]-lysine4 N-methyltransferase: SETD7 (133343014); [histone H3]-lysine36 N-dimethyltransferase SETMAR: 133340031, 133355605; [histone H3]-lysine9 N-trimethyltransferase SETDB2: 133353941; calmodulin-lysine N-methyltransferase: CAMKMT (133341480); [histone H4]-lysine20 N-methyltransferase PRDM6: PRDM6 (133343740); [histone H3]-lysine4 N-trimethyltransferase PRDM7/9: 133339293, 133339301, 133339302, 133339797, 133339801, 133339827, 133339829, 133339831, 133339872, 133339931, 133339938, 133340033, 133359485, 133359488, 133359757, 133359889, 133359896, 133359898, 133359899, 133359900, 133359901, 133359902, 133359906, 133359920, 133359924, 133359971; [histone H3]-lysine9 N-methyltransferase: 133351108.
- Protein N6-methyl-L-lysine <=> Protein N6,N6-dimethyl-L-lysine. S-Adenosyl-L-methionine + Protein N6-methyl-L-lysine <=> S-Adenosyl-L-homocysteine + Protein N6,N6-dimethyl-L-lysine (R04866, EC 2.1.1.354, 2.1.1.355, 2.1.1.356, 2.1.1.357, 2.1.1.359, 2.1.1.360, 2.1.1.362, 2.1.1.60). Catalysed by [histone H3]-lysine4 N-trimethyltransferase ASH1L: ASH1L, 133343620; [histone H3]-lysine4 N-trimethyltransferase MLL5: KMT2E; [histone H3]-lysine9 N-trimethyltransferase SUV39H: SUV39H2; [histone H3]-lysine9 N-trimethyltransferase EHMT: 133341694; [histone H3]-lysine36 N-trimethyltransferase: SETD2; [histone H3]-lysine36 N-dimethyltransferase NSD2: 133343520, 133345673, 133361759; [histone H3]-lysine4/36 N-trimethyltransferase SMYD: SMYD1, SMYD3, SMYD2; [histone H3]-lysine79 N-trimethyltransferase: 133346509; [histone H4]-N-methyl-L-lysine20 N-methyltransferase: 133350242, 133351523; [histone H3]-lysine27 N-trimethyltransferase EZH2: EZH2; [histone H3]-lysine36 N-dimethyltransferase SETMAR: 133340031, 133355605; [histone H3]-lysine9 N-trimethyltransferase SETDB2: 133353941; calmodulin-lysine N-methyltransferase: CAMKMT; [histone H3]-lysine4 N-trimethyltransferase PRDM7/9: 133339293, 133339301, 133339302, 133339797, 133339801, 133339827, 133339829, 133339831, 133339872, 133339931, 133339938, 133340033, 133359485, 133359488, 133359757, 133359889, 133359896, 133359898, 133359899, 133359900, 133359901, 133359902, 133359906, 133359920, 133359924, 133359971.
- Protein N6,N6-dimethyl-L-lysine <=> Protein N6,N6,N6-trimethyl-L-lysine. S-Adenosyl-L-methionine + Protein N6,N6-dimethyl-L-lysine <=> S-Adenosyl-L-homocysteine + Protein N6,N6,N6-trimethyl-L-lysine (R04867, EC 2.1.1.354, 2.1.1.355, 2.1.1.356, 2.1.1.359, 2.1.1.360, 2.1.1.366, 2.1.1.60). Catalysed by [histone H3]-lysine4 N-trimethyltransferase ASH1L: ASH1L, 133343620; [histone H3]-lysine4 N-trimethyltransferase MLL5: KMT2E; [histone H3]-lysine9 N-trimethyltransferase SUV39H: SUV39H2; [histone H3]-lysine9 N-trimethyltransferase EHMT: 133341694; [histone H3]-N6,N6-dimethyl-lysine9 N-methyltransferase: 133346612; [histone H3]-lysine36 N-trimethyltransferase: SETD2; [histone H3]-lysine36 N-dimethyltransferase NSD2: 133343520, 133345673, 133361759; [histone H3]-lysine4/36 N-trimethyltransferase SMYD: SMYD1, SMYD3, SMYD2; [histone H3]-lysine79 N-trimethyltransferase: 133346509; [histone H3]-lysine27 N-trimethyltransferase EZH2: EZH2; [histone H3]-lysine9 N-trimethyltransferase SETDB2: 133353941; calmodulin-lysine N-methyltransferase: CAMKMT; [histone H3]-lysine4 N-trimethyltransferase PRDM7/9: 133339293, 133339301, 133339302, 133339797, 133339801, 133339827, 133339829, 133339831, 133339872, 133339931, 133339938, 133340033, 133359485, 133359488, 133359757, 133359889, 133359896, 133359898, 133359899, 133359900, 133359901, 133359902, 133359906, 133359920, 133359924, 133359971.
- Glutaminyl-tRNA <=> L-Glutamyl-tRNA(Gln). Glutaminyl-tRNA + L-Glutamate + Orthophosphate + ADP <=> L-Glutamyl-tRNA(Gln) + L-Glutamine + ATP + H2O (R03905, EC 6.3.5.7). Catalysed by aspartyl-tRNA(Asn)/glutamyl-tRNA(Gln) amidotransferase subunit A: QRSL1 (133357076); aspartyl-tRNA(Asn)/glutamyl-tRNA(Gln) amidotransferase subunit B: GATB (133343021); aspartyl-tRNA(Asn)/glutamyl-tRNA(Gln) amidotransferase subunit C: GATC (133339014).
- Chondroitin <=> Dermatan (R04104, EC 5.1.3.19). Catalysed by chondroitin-glucuronate 5-epimerase: DSEL (133340463), 133342059, 133342068, 133350857, DSE (133357061).
- 3-Hydroxyisovaleryl-CoA <=> 3-Methylcrotonyl-CoA. 3-Hydroxyisovaleryl-CoA <=> 3-Methylcrotonyl-CoA + H2O (R04137, EC 4.2.1.17). Catalysed by enoyl-CoA hydratase: ECHS1; enoyl-CoA hydratase / long-chain 3-hydroxyacyl-CoA dehydrogenase: HADHA.
- 2-Acyl-1-alkyl-sn-glycero-3-phosphate <=> 1-Alkyl-2-acylglycerol. 2-Acyl-1-alkyl-sn-glycero-3-phosphate + H2O <=> 1-Alkyl-2-acylglycerol + Orthophosphate (R04162, EC 3.1.3.4). Catalysed by phospholipid phosphatase: 133346527, 133351864, 133352074, 133359062.
- Globoside <=> alpha-D-Galactosyl-(1->4)-beta-D-galactosyl-(1->4)-beta-D-glucosyl-(1<->1)-ceramide. alpha-D-Galactosyl-(1->4)-beta-D-galactosyl-(1->4)-beta-D-glucosyl-(1<->1)-ceramide + N-Acetyl-D-galactosamine <=> Globoside + H2O (R04184, EC 3.2.1.52). Catalysed by hexosaminidase: 133346647.
- alpha-D-Galactosyl-(1->4)-beta-D-galactosyl-(1->4)-beta-D-glucosyl-(1<->1)-ceramide <=> Lactosylceramide. alpha-D-Galactosyl-(1->4)-beta-D-galactosyl-(1->4)-beta-D-glucosyl-(1<->1)-ceramide + H2O <=> D-Galactose + Lactosylceramide (R03618, EC 3.2.1.22). Catalysed by alpha-galactosidase: 133349994.
- (2S,3S)-3-Hydroxy-2-methylbutanoyl-CoA <=> 2-Methylacetoacetyl-CoA. (2S,3S)-3-Hydroxy-2-methylbutanoyl-CoA + NAD+ <=> 2-Methylacetoacetyl-CoA + NADH + H+ (R04203, EC 1.1.1.178, 1.1.1.35). Catalysed by 3-hydroxyacyl-CoA dehydrogenase: HADH; 3-hydroxyacyl-CoA dehydrogenase / 3-hydroxy-2-methylbutyryl-CoA dehydrogenase: 133355481, 133355602.
- (2S,3S)-3-Hydroxy-2-methylbutanoyl-CoA <=> 2-Methylbut-2-enoyl-CoA. (2S,3S)-3-Hydroxy-2-methylbutanoyl-CoA <=> 2-Methylbut-2-enoyl-CoA + H2O (R04204, EC 4.2.1.17). Catalysed by enoyl-CoA hydratase: ECHS1; enoyl-CoA hydratase / long-chain 3-hydroxyacyl-CoA dehydrogenase: HADHA.
- 2-Methylbut-2-enoyl-CoA <=> (S)-2-Methylbutanoyl-CoA. (S)-2-Methylbutanoyl-CoA + Acceptor <=> 2-Methylbut-2-enoyl-CoA + Reduced acceptor (R03172, EC 1.3.8.1, 1.3.8.5, 1.3.8.7). Catalysed by butyryl-CoA dehydrogenase: ACADS; acyl-CoA dehydrogenase: ACADM; short-chain 2-methylacyl-CoA dehydrogenase: ACADSB.
- CMP-2-aminoethylphosphonate <=> Diacylglyceryl-2-aminoethylphosphonate. CMP-2-aminoethylphosphonate + 1,2-Diacyl-sn-glycerol <=> CMP + Diacylglyceryl-2-aminoethylphosphonate (R04920, EC 2.7.8.1). Catalysed by ethanolaminephosphotransferase: SELENOI; choline/ethanolamine phosphotransferase: 133359457, 133360266.
- trans-3-Hydroxy-L-proline <=> 1-Pyrroline-2-carboxylate. trans-3-Hydroxy-L-proline <=> 1-Pyrroline-2-carboxylate + H2O (R04374, EC 4.2.1.77). Catalysed by trans-L-3-hydroxyproline dehydratase: L3HYPDH (133352711).
- O-1-Alk-1-enyl-2-acyl-sn-glycero-3-phosphoethanolamine <=> 1-Alkyl-2-acylglycerophosphoethanolamine. 1-Alkyl-2-acylglycerophosphoethanolamine + 2 Ferrocytochrome b5 + Oxygen + 2 H+ <=> O-1-Alk-1-enyl-2-acyl-sn-glycero-3-phosphoethanolamine + 2 Ferricytochrome b5 + 2 H2O (R04571, EC 1.14.19.77). Catalysed by plasmanylethanolamine desaturase: 133355890, 133355987.
- O-1-Alk-1-enyl-2-acyl-sn-glycero-3-phosphoethanolamine <=> 1-Alkenyl-2-acylglycerol. O-1-Alk-1-enyl-2-acyl-sn-glycero-3-phosphoethanolamine + CMP <=> 1-Alkenyl-2-acylglycerol + CDP-ethanolamine (R07384, EC 2.7.8.1). Catalysed by ethanolaminephosphotransferase: SELENOI; choline/ethanolamine phosphotransferase: 133359457, 133360266.
- O-1-Alk-1-enyl-2-acyl-sn-glycero-3-phosphoethanolamine <=> 2-Acyl-1-(1-alkenyl)-sn-glycero-3-phosphate. O-1-Alk-1-enyl-2-acyl-sn-glycero-3-phosphoethanolamine + H2O <=> 2-Acyl-1-(1-alkenyl)-sn-glycero-3-phosphate + Ethanolamine (R07385, EC 3.1.4.4). Catalysed by phospholipase D1/2: 133353958, 133357641; phospholipase D3/4: 133341266, 133342290.
- Phosphatidylinositol-3,4,5-trisphosphate <=> 1-Phosphatidyl-D-myo-inositol 4,5-bisphosphate. Phosphatidylinositol-3,4,5-trisphosphate + H2O <=> 1-Phosphatidyl-D-myo-inositol 4,5-bisphosphate + Orthophosphate (R04513, EC 3.1.3.67). Catalysed by phosphatidylinositol-3,4,5-trisphosphate 3-phosphatase and dual-specificity protein phosphatase PTEN: 133359462.
- Phosphatidylinositol-3,4,5-trisphosphate <=> 1-Phosphatidyl-D-myo-inositol 4,5-bisphosphate. ATP + 1-Phosphatidyl-D-myo-inositol 4,5-bisphosphate <=> ADP + Phosphatidylinositol-3,4,5-trisphosphate (R04545, EC 2.7.1.153). Catalysed by phosphatidylinositol-4,5-bisphosphate 3-kinase catalytic subunit alpha/beta/delta: PIK3CD (133351084); phosphatidylinositol-4,5-bisphosphate 3-kinase catalytic subunit gamma: 133349349, 133351770.
- D-Galactosyl-N-acetyl-D-galactosaminyl-(N-acetylneuraminyl)-D-galactosyl-D-glucosylceramide <=> N-Acetyl-D-galactosaminyl-(N-acetylneuraminyl)-D-galactosyl-D-glucosylceramide. D-Galactosyl-N-acetyl-D-galactosaminyl-(N-acetylneuraminyl)-D-galactosyl-D-glucosylceramide + H2O <=> N-Acetyl-D-galactosaminyl-(N-acetylneuraminyl)-D-galactosyl-D-glucosylceramide + D-Galactose (R04633, EC 3.2.1.23). Catalysed by beta-galactosidase: 133357160.
- N-Acetyl-D-galactosaminyl-(N-acetylneuraminyl)-D-galactosyl-D-glucosylceramide <=> GM3. N-Acetyl-D-galactosaminyl-(N-acetylneuraminyl)-D-galactosyl-D-glucosylceramide + H2O <=> GM3 + N-Acetyl-D-galactosamine (R04586, EC 3.2.1.52). Catalysed by hexosaminidase: 133346647.
